# Cardiolipin Biosynthesis CL(13:0/22:0/i-22:0/24:0) (PW272156)

Organism: Mus musculus
Category: Metabolic
Propagated by homology from PW197665

## Summary
Cardiolipin (CL) is an important component of the inner mitochondrial membrane where it constitutes about 20% of the total lipid composition. It is essential for the optimal function of numerous enzymes that are involved in mitochondrial energy metabolism (Wikipedia). Cardiolipin biosynthesis occurs mainly in the mitochondria, but there also exists an alternative synthesis route for CDP-diacylglycerol that takes place in the endoplasmic reticulum. This second route may supplement this pathway. All membrane-localized enzymes are coloured dark green in the image. First, dihydroxyacetone phosphate (or glycerone phosphate) from glycolysis is used by the cytosolic enzyme glycerol-3-phosphate dehydrogenase [NAD(+)] to synthesize sn-glycerol 3-phosphate. Second, the mitochondrial outer membrane enzyme glycerol-3-phosphate acyltransferase esterifies an acyl-group to the sn-1 position of sn-glycerol 3-phosphate to form 1-acyl-sn-glycerol 3-phosphate (lysophosphatidic acid or LPA). Third, the enzyme 1-acyl-sn-glycerol-3-phosphate acyltransferase converts LPA into phosphatidic acid (PA or 1,2-diacyl-sn-glycerol 3-phosphate) by esterifying an acyl-group to the sn-2 position of the glycerol backbone. PA is then transferred to the inner mitochondrial membrane to continue cardiolipin synthesis. Fourth, magnesium-dependent phosphatidate cytidylyltransferase catalyzes the conversion of PA into CDP-diacylglycerol. Fifth, CDP-diacylglycerol--glycerol-3-phosphate 3-phosphatidyltransferase synthesizes phosphatidylglycerophosphate (PGP). Sixth, phosphatidylglycerophosphatase and protein-tyrosine phosphatase dephosphorylates PGP to form phosphatidylglycerol (PG). Last, cardiolipin synthase catalyzes the synthesis of cardiolipin by transferring a phosphatidyl group from a second CDP-diacylglycerol to PG. It requires a divalent metal cation cofactor.